Reactions with no subsystem in Mycobacterium tuberculosis 7199-99
Subsystem of Path2Models BMID000000142335, a genome-scale metabolic model of Mycobacterium tuberculosis 7199-99. It holds 20 reactions and 51 genes.

- AH2 + fumarate(2-) ⇌ succinate(2-) + an oxidized electron acceptor in the intracellular. succinate:acceptor oxidoreductase (EC 1.3.99.1), encoded by MT7199_0252 or MT7199_0253 or MT7199_1588 or MT7199_1589 or MT7199_1590 or MT7199_1591 or MT7199_3359 or MT7199_3360 or MT7199_3361 or MT7199_3362.
- H(+) + thioredoxin + trioxidosulfanidosulfate(1-) + O-acetyl-L-serine zwitterion ⇌ thioredoxin disulfide + acetate + L-cysteine zwitterion + HSO(3)(-) in the intracellular. O3-acetyl-L-serine:thiosulfate 2-amino-2-carboxyethyltransferase (reducing, L-cysteine-forming) (EC 2.5.1.47, 2.5.1.49, 4.2.99.8), encoded by MT7199_0867 or MT7199_1368 or MT7199_2365 or MT7199_3748 or MT7199_3387.
- citrate ⇌ acetate + oxaloacetate in the intracellular. citrate oxaloacetate-lyase (forming acetate from the pro-S carboxymethyl group of citrate) (EC 4.1.3.6), encoded by MT7199_2529 or MT7199_3109 or MT7199_0908 or MT7199_0915 or MT7199_1159.
- 2 H2O + formaldehyde ⇌ methanol + hydrogen peroxide in the intracellular. methanol:hydrogen-peroxide oxidoreductase (EC 1.11.1.21, 1.11.1.6, 1.11.1.7), encoded by MT7199_1935.
- H2O + cystathionine ⇌ homocysteine zwitterion + NH4(+) + pyruvate in the intracellular. Cystathionine L-homocysteine-lyase (deaminating) (EC 4.4.1.8), encoded by MT7199_0076 or MT7199_2319.
- pyruvate + 2-Hydroxyethyl-ThPP ⇌ H(+) + 2-acetyllactate + Thiamine diphosphate in the intracellular. 2-Acetolactate pyruvate-lyase (carboxylating) (EC 2.2.1.6), encoded by MT7199_1846 or MT7199_3039 or MT7199_3040 or MT7199_3533 or MT7199_3570.
- CoA + pyruvate + NAD(+) ⇌ NADH(2-) + CO(2) + acetyl-CoA(4-) in the intracellular. pyruvate:NAD+ 2-oxidoreductase (CoA-acetylating) (EC 1.2.1.-, 1.2.1.51, 1.2.4.1, 1.8.1.4, 2.3.1.12), encoded by MT7199_0471 or MT7199_0815 or MT7199_0862 or MT7199_2273 or MT7199_2526 or MT7199_2527 or MT7199_2528 or MT7199_3345.
- acetyl-CoA(4-) + Carboxybiotin-carboxyl-carrier protein ⇌ malonyl-CoA(5-) + Holo-[carboxylase] in the intracellular. Acetyl-CoA:carbon-dioxide ligase (ADP-forming) (EC 6.4.1.2), encoded by MT7199_0923 or MT7199_2532 or MT7199_3327.
- ATP + bicarbonate + Holo-[carboxylase] ⇌ Carboxybiotin-carboxyl-carrier protein + ADP + phosphate in the intracellular. biotin-carboxyl-carrier-protein:carbon-dioxide ligase (ADP-forming) (EC 6.3.4.14), encoded by MT7199_2532 or MT7199_3327 or MT7199_0923.
- 5,6,7,8-tetrahydrosarcinapterin + acetyl-CoA(4-) ⇌ 5-methyltetrahydrosarcinapterin(4-) + CoA + carbon monoxide(1+) in the intracellular. Tetrahydrosarcinapterin + Acetyl-CoA <=> 5-Methyl-H4SPT + CoA + CO (EC 2.3.1.-), encoded by MT7199_0380 or MT7199_0381.
- CoA + 2-oxoglutarate + NAD(+) ⇌ NADH(2-) + CO(2) + succinyl-CoA(5-) in the intracellular. 2-Oxoglutarate dehydrogenase complex (EC 1.2.1.52, 1.2.4.2, 1.8.1.4, 2.3.1.61), encoded by MT7199_0471 or MT7199_0815 or MT7199_2245 or MT7199_2487 or MT7199_2488 or MT7199_3345.
- 2 H(+) + 2-oxoglutarate + Enzyme N6-(lipoyl)lysine ⇌ CO(2) + [Dihydrolipoyllysine-residue succinyltransferase] S-succinyldihydrolipoyllysine in the intracellular. 2-oxoglutarate:[dihydrolipoyllysine-residue succinyltransferase]-lipoyllysine 2-oxidoreductase (decarboxylating, acceptor-succinylating) (EC 1.2.4.2), encoded by MT7199_0471 or MT7199_0815 or MT7199_2245 or MT7199_2487 or MT7199_2488 or MT7199_3345.
- NAD(+) + (2R,3S)-3-isopropylmalate(2-) ⇌ NADH(2-) + CO(2) + 4-methyl-2-oxopentanoate in the intracellular. RXN-13158.c (EC 1.1.1.85), encoded by MT7199_3031.
- 3 H(+) + 2 NADH(2-) + L-histidine zwitterion ⇌ L-histidinol(1+) + H2O + 2 NAD(+) in the intracellular. L-Histidinol:NAD+ oxidoreductase (EC 1.1.1.23), encoded by MT7199_1619.
- isocitrate(3-) ⇌ citrate in the intracellular. citrate hydroxymutase (EC 4.2.1.3), encoded by MT7199_1507.
- 2-oxoglutarate + L-lysinium(1+) ⇌ allysine zwitterion + L-glutamate in the intracellular. L-Lysine:2-oxoglutarate 6-aminotransferase (EC 2.6.1.36), encoded by MT7199_3332.
- (2S)-2-isopropylmalate(2-) ⇌ (2R,3S)-3-isopropylmalate(2-) in the intracellular. 3-isopropylmalate dehydratase (EC 4.2.1.33), encoded by MT7199_3024 or MT7199_3023.
- glycine + L-tyrosine zwitterion + L-aspartate(1-) + L-lysinium(1+) + L-threonine zwitterion + L-isoleucine zwitterion + L-leucine zwitterion + L-valine zwitterion + L-argininium(1+) + L-asparagine zwitterion + glutamate(1-) + L-glutamine zwitterion + L-proline + L-histidine zwitterion + L-alanine zwitterion + L-serine + L-cysteine zwitterion + L-methionine zwitterion + L-phenylalanine + L-tryptophan zwitterion + AMP + GMP(3-) + CMP + UMP(2-) + dAMP + dGMP(2-) + dCMP(2-) + dTMP + glycogen + ATP → ADP + phosphate + biomass in the biomass. BIOMASS_REACTION, no gene assigned.
- 2-iminoacetate + C15815 + L-tyrosine zwitterion ⇌ 4-methyl-5-(2-phosphonatooxyethyl)thiazole(2-) in the intracellular. R07465, encoded by MT7199_0424.
- 4-methyl-5-(2-phosphonatooxyethyl)thiazole(2-) ⇌ C15815 + 1-deoxy-D-xylulose 5-phosphate(2-) + L-tyrosine zwitterion in the intracellular. R07464, encoded by MT7199_0424.